495.31 (emmamglass/PATHGENN): Terpenoid backbone biosynthesis
Organism: Neisseria elongata
11 reactions and 10 genes.
The model file names no subsystems; reactions are grouped by the subsystem or pathway that their identifiers have in BiGG, VMH, KEGG or MetaCyc, so a group may be only a fragment of its pathway.
The model names genes by KEGG entries, such as nel:NELON_07865. These are probably homologs, not this organism's own genes.

1. Cdp-Me Kinase, EC 2.7.1.148
   4--cytidine5-diphospho-2-C-methyl-D-erythritol + ATP <-> 2-phospho-4--cytidine5-diphospho-2-C-methyl-D-erythritol + ADP + H+  (cytosol)
   Genes: nel:NELON_07865

2. (E)-4-hydroxy-3-methylbut-2-en-1-yl-diphosphate:oxidized ferredoxin, EC 1.17.7.1
   2-C-methyl-D-erythritol2-4-cyclodiphosphate + 2 Reducedferredoxin + 2 H+ <-> 1-Hydroxy-2-methyl-2-butenyl 4-diphosphate + 2 Oxidizedferredoxin + H2O  (cytosol)
   Genes: nel:NELON_04815

3. (E)-4-hydroxy-3-methylbut-2-en-1-yl diphosphate reductase, EC 1.17.1.2
   NADH + H+ + 1-Hydroxy-2-methyl-2-butenyl 4-diphosphate -> DMAPP + H2O + NAD  (cytosol)
   Genes: sth:STH1670 or nel:NELON_10660

4. Isopentenylpyrophosphate Isomerase, EC 5.3.3.2
   Isopentenyldiphosphate <-> DMAPP  (cytosol)
   Genes: mut:GVT53_08920

5. (2E,6E)-farnesyl diphosphate synthetase, EC 2.5.1.1
   Isopentenyldiphosphate + DMAPP -> PPi + H+ + Geranyldiphosphate  (cytosol)
   Genes: nel:NELON_01305

6. (2E,6E)-farnesyl diphosphate synthase, EC 2.5.1.10
   Geranyldiphosphate + Isopentenyldiphosphate -> Farnesyldiphosphate + PPi + H+  (cytosol)
   Genes: nel:NELON_01305

7. (2E,6E)-Farnesyl-Diphosphate:Isopentenyl-Diphosphate Farnesyltranstransferase (Adding 5 Isopentenyl Units), EC 2.5.1.90
   5 Isopentenyldiphosphate + Farnesyldiphosphate -> 5 PPi + 5 H+ + Farnesylfarnesylgeraniol  (cytosol)
   Genes: nel:NELON_00615

8. (E)-4-hydroxy-3-methylbut-2-en-1-yl diphosphate reductase, EC 1.17.1.2
   NADPH + H+ + 1-Hydroxy-2-methyl-2-butenyl 4-diphosphate -> Isopentenyldiphosphate + H2O + NADP  (cytosol)
   Genes: sth:STH1670 or nel:NELON_10660

9. Di-Trans,Poly-Cis-Decaprenyl-Diphosphate:Isopentenyl-Diphosphate, EC 2.5.1.31
   trans,trans,cis-Geranylgeranyl diphosphate + 7 Isopentenyldiphosphate -> 7 PPi + 7 H+ + Bactoprenyl diphosphate  (cytosol)
   Genes: nel:NELON_09655

10. 2-C-methyl-D-erythritol 2,4-cyclodiphosphate synthase, EC 4.6.1.12
   CMP + 2-C-methyl-D-erythritol2-4-cyclodiphosphate -> 2-phospho-4--cytidine5-diphospho-2-C-methyl-D-erythritol  (cytosol)
   Genes: nel:NELON_10805

11. 1-Deoxy-D-xylulose-5-phosphate isomeroreductase, EC 1.1.1.267
   2-C-methyl-D-erythritol4-phosphate + NADP <-> NADPH + H+ + 1-deoxy-D-xylulose5-phosphate  (cytosol)
   Genes: nel:NELON_09640

Genes: nel:NELON_07865, nel:NELON_04815, nel:NELON_10805, sth:STH1670, nel:NELON_10660, mut:GVT53_08920, nel:NELON_09655, nel:NELON_01305, nel:NELON_00615, nel:NELON_09640